blankName (saracardoso/Metabolic_Models): ROS detoxification
Organism: Homo sapiens
10 reactions and 4 genes.

1. MAR03960, EC 1.15.1.1
   2 H+ + 2 O2- → H2O2 + O2  (cytosol)
   Genes: SOD3 or SOD2 or SOD1
   Evidence: PMID 17603022, 6240978, 7876265 Closed in the default model.

2. MAR03980, EC 1.11.1.6
   2 H2O2 → 2 H2O + O2  (cytosol)
   Genes: CAT
   Evidence: PMID 12054464, 1657986

3. MAR03982, EC 1.11.1.6
   2 H2O2 → 2 H2O + O2  (mitochondria)
   Genes: CAT
   Evidence: PMID 12054464, 1657986

4. MAR04767, EC 2.4.1.95
   bilirubin + bilirubin-bisglucuronoside → 2 bilirubin-monoglucuronoside  (endoplasmic reticulum)

5. MAR06608
   hydroxide → hydroxyl radical  (cytosol) Closed in the default model.

6. MAR08409, EC 1.15.1.1
   2 H+ + 2 O2- → H2O2 + O2  (extracellular)
   Genes: SOD3 Closed in the default model.

7. MAR08410, EC 1.15.1.1
   2 H+ + 2 O2- → H2O2 + O2  (mitochondria)
   Genes: SOD2

8. MAR08413, EC 1.15.1.1
   2 H+ + 2 O2- → H2O2 + O2  (nucleus)
   Genes: SOD1

9. MAR08415, EC 1.15.1.1
   2 H+ + 2 O2- → H2O2 + O2  (peroxisome)
   Genes: SOD1

10. Catalase (MAR12125)
   2 H2O2 → 2 H2O + O2  (endoplasmic reticulum)